Tryptophan metabolism - Xylella fastidiosa Temecula1
KEGG pathway xft00380
Organism: Xylella fastidiosa Temecula1 (Prokaryotes > Bacteria > other Gammaproteobacteria > Xylella)
Derived from the reference map by orthology, which does not show that the pathway is active here.
Class: Metabolism > Amino acid metabolism

[Reactions]
  3-Hydroxyanthranilate => Cinnavalininate. 2 3-Hydroxyanthranilate + 4 Oxygen <=> Cinnavalininate + 2 Superoxide + 2 Hydrogen peroxide + 2 H+ (R02670, EC 1.11.1.21). Catalysed by catalase-peroxidase: cpeB (PD_1278).
  2-Oxoadipate => Glutaryl-CoA. 2-Oxoadipate + CoA + NAD+ <=> Glutaryl-CoA + CO2 + NADH + H+ (R01933, EC 1.2.1.-). Catalysed by dihydrolipoyl dehydrogenase: lpd (PD_0758), lpdA (PD_1810); 2-oxoglutarate dehydrogenase E2 component (dihydrolipoamide succinyltransferase): sucB (PD_0759).
